Valine, leucine and isoleucine degradation in Ligilactobacillus salivarius
Subsystem of Lactobacillus salivarius strain NCIMB702343 (Tjmoutinho/Lactobacillus), a genome-scale metabolic model of Ligilactobacillus salivarius. It holds 6 reactions and 2 genes.
The model file names no subsystems; reactions are grouped by the subsystem or pathway that their identifiers have in BiGG, VMH, KEGG or MetaCyc, so a group may be only a fragment of its pathway.

1. (2S,3S)-3-hydroxy-2-methylbutanoyl-CoA:NAD+ oxidoreductase (rxn02933_c), EC 1.1.1.178, 1.1.1.35
   NAD + 2-methyl-3-hydroxy-butyryl-CoA ⇌ NADH + H+ + 2-Methylacetoacetyl-CoA  (cytosol)
   Genes: 1624__SBML_DOT-SBML_DOT__peg_._1720 or 1624__SBML_DOT-SBML_DOT__peg_._1720

2. L-Isoleucine:2-oxoglutarate aminotransferase (rxn01575_c), EC 2.6.1.42
   2-Oxoglutarate + L-Isoleucine ⇌ L-Glutamate + 3MOP  (cytosol)
   Genes: 1624__SBML_DOT-SBML_DOT__peg_._1627

3. L-Valine:2-oxoglutarate aminotransferase (rxn00903_c), EC 2.6.1.42, 2.6.1.6
   2-Oxoglutarate + L-Valine ⇌ L-Glutamate + 3-Methyl-2-oxobutanoate  (cytosol)
   Genes: 1624__SBML_DOT-SBML_DOT__peg_._1627

4. L-Leucine:2-oxoglutarate aminotransferase (rxn00806_c), EC 2.6.1.42, 2.6.1.6, 2.6.1.67
   2-Oxoglutarate + L-Leucine ⇌ L-Glutamate + 4MOP  (cytosol)
   Genes: 1624__SBML_DOT-SBML_DOT__peg_._1627

5. (2S,3S)-3-Hydroxy-2-methylbutanoyl-CoA hydro-liase (rxn02934_c), EC 4.2.1.17
   2-methyl-3-hydroxy-butyryl-CoA → H2O + Tiglyl-CoA  (cytosol)

6. acetyl-CoA:propanoyl-CoA 2-C-acetyltransferase (rxn00676_c), EC 2.3.1.16, 2.3.1.9
   Acetyl-CoA + Propionyl-CoA → CoA + 2-Methylacetoacetyl-CoA  (cytosol)

Genes: 1624__SBML_DOT-SBML_DOT__peg_._1720, 1624__SBML_DOT-SBML_DOT__peg_._1627